1622.0 (lanl/friendlyNets): Vitamin B6 metabolism
Organism: Ligilactobacillus murinus
7 reactions and 5 genes.
The model file names no subsystems; reactions are grouped by the subsystem or pathway that their identifiers have in BiGG, VMH, KEGG or MetaCyc, so a group may be only a fragment of its pathway.

- Pyridoxal + ATP => ADP + Pyridoxal phosphate + H+ in the cytosol. ATP:pyridoxal 5'-phosphotransferase (EC 2.7.1.35), encoded by QIA89294.1 or QIA89181.1.
- 4-(Phosphonooxy)-threonine + H2O => 4-Hydroxy-L-threonine + Phosphate in the cytosol. O-Phospho-4-hydroxy-L-threonine phospho-lyase (adding water) (EC 4.2.3.1), encoded by QIA89267.1.
- Pyridoxol + ATP => Pyridoxine phosphate + ADP + H+ in the cytosol. ATP:pyridoxine 5'-phosphotransferase (EC 2.7.1.-, 2.7.1.35), encoded by QIA89294.1 or QIA89181.1.
- O2 + Pyridoxine phosphate => Pyridoxal phosphate + H2O2 in the cytosol. Pyridoxine 5-phosphate:oxygen oxidoreductase (deaminating) (EC 1.4.3.5), encoded by QIA89801.1.
- PM + ATP => ADP + H+ + Pyridoxamine phosphate in the cytosol. ATP:pyridoxal 5'-phosphotransferase (EC 2.7.1.35), encoded by QIA89294.1 or QIA89181.1.
- O2 + Pyridoxamine phosphate + H2O => Pyridoxal phosphate + H2O2 + NH3 in the cytosol. Pyridoxamine-5'-phosphate:oxygen oxidoreductase (deaminating) (EC 1.4.3.5), encoded by QIA89801.1.
- 2-Oxoglutarate + 4-(Phosphonooxy)-threonine <=> 2-Oxo-3-hydroxy-4-phosphobutanoate + L-Glutamate in the cytosol. O-Phospho-4-hydroxy-L-threonine:2-oxoglutarate aminotransferase (EC 2.6.1.52), encoded by QIA89088.1.